AGORA2 Bacteroides vulgatus ERR2221276: Methionine and cysteine metabolism
Organism: Bacteroides vulgatus ERR2221276
15 reactions and 17 genes.

reaction | equation | compartment | EC | gene rule | PMID
S-adenosylhomocysteine nucleosidase reversible | S-Adenosyl-L-homocysteine + H2O <-> Adenine + S-Ribosyl-L-homocysteine | cytosol | 3.2.2.9 | ERR2221276.contigs.RAST.CDS.2648 and ERR2221276.contigs.RAST.CDS.2648 | -
S-ribosylhomocysteine cleavage enzyme | S-Ribosyl-L-homocysteine -> 4,5-dihydroxy-2,3-pentanedione + L-homocysteine | cytosol | 4.4.1.21 | ERR2221276.contigs.RAST.CDS.2649 | -
O-Acetyl-L-homoserine acetate-lyase | O-Acetyl-L-homoserine + Reduced thioredoxin + thiosulfate(2-) <-> Acetate + H+ + L-homocysteine + Sulfite + Oxidized thioredoxin | cytosol | 2.5.1.49 | ERR2221276.contigs.RAST.CDS.4838 or ERR2221276.contigs.RAST.CDS.3958 | -
cysteine synthase (Thiosulfate) | O-Acetyl-L-serine + Reduced thioredoxin + thiosulfate(2-) <-> Acetate + L-cysteine + H+ + Sulfite + Oxidized thioredoxin | cytosol | 2.5.1.47 | ERR2221276.contigs.RAST.CDS.2987 or ERR2221276.contigs.RAST.CDS.3367 | -
Cysteine Desulfhydrase | L-cysteine + H2O -> Hydrogen sulfide + Ammonium + Pyruvate | cytosol | 4.4.1.1 | ERR2221276.contigs.RAST.CDS.2109 or ERR2221276.contigs.RAST.CDS.3602 | -
O-acetylhomoserine (thiol)-lyase | O-Acetyl-L-homoserine + Hydrogen sulfide -> Acetate + H+ + L-homocysteine | cytosol | 2.5.1.49 | ERR2221276.contigs.RAST.CDS.3958 or ERR2221276.contigs.RAST.CDS.4838 | -
5-MethyltetrahydrofolateL-homocysteine S-methyltransferase | 5-Methyltetrahydrofolate + L-homocysteine <-> H+ + L-methionine + 5,6,7,8-Tetrahydrofolate | cytosol | 2.1.1.13 | (ERR2221276.contigs.RAST.CDS.3277 or ERR2221276.contigs.RAST.CDS.4263) or ERR2221276.contigs.RAST.CDS.3564 | -
Methionine Adenosyltransferase | ATP + H2O + L-methionine -> S-Adenosyl-L-methionine + phosphate + Diphosphate | cytosol | 2.5.1.6 | ERR2221276.contigs.RAST.CDS.2041 | -
L-methionine-S-oxide reductase, reversible | L-Methionine Sulfoxide + Reduced thioredoxin <-> H2O + L-methionine + Oxidized thioredoxin | cytosol | 1.8.4.13, 1.8.4.14 | ERR2221276.contigs.RAST.CDS.2180 | -
cysteine synthase | O-Acetyl-L-serine + Hydrogen sulfide -> Acetate + L-cysteine + H+ | cytosol | 2.5.1.47 | ERR2221276.contigs.RAST.CDS.2987 or ERR2221276.contigs.RAST.CDS.3367 | -
O-succinylhomoserine lyase (H2S), irreversible | Hydrogen sulfide + O-Succinyl-L-homoserine -> H+ + L-homocysteine + Succinate | cytosol | 4.2.99.9 | ERR2221276.contigs.RAST.CDS.3958 or ERR2221276.contigs.RAST.CDS.4838 | -
cystathionine b-lyase | L-cystathionine + H2O -> L-homocysteine + Ammonium + Pyruvate | cytosol | 4.4.1.8 | ERR2221276.contigs.RAST.CDS.2109 or ERR2221276.contigs.RAST.CDS.3602 | -
homoserine O-succinyltransferase | L-homoserine + Succinyl-CoA -> CoA + O-Succinyl-L-homoserine | cytosol | 2.3.1.46 | ERR2221276.contigs.RAST.CDS.2148 | -
Serine acetyltransferase (EC 2.3.1.30) | Acetyl-CoA + L-serine -> O-Acetyl-L-serine + CoA | cytosol | 2.3.1.30 | ERR2221276.contigs.RAST.CDS.4507 or ERR2221276.contigs.RAST.CDS.3366 | -
L-Serine Ammonia-Lyase Ec:4.3.1.17 | L-serine -> Ammonium + Pyruvate | cytosol | 4.3.1.17 | ERR2221276.contigs.RAST.CDS.1366 and ERR2221276.contigs.RAST.CDS.1366 | -

Genes: ERR2221276.contigs.RAST.CDS.2648, ERR2221276.contigs.RAST.CDS.3958, ERR2221276.contigs.RAST.CDS.4838, ERR2221276.contigs.RAST.CDS.2109, ERR2221276.contigs.RAST.CDS.3602, ERR2221276.contigs.RAST.CDS.2987, ERR2221276.contigs.RAST.CDS.3367, ERR2221276.contigs.RAST.CDS.2148, ERR2221276.contigs.RAST.CDS.2041, ERR2221276.contigs.RAST.CDS.2180, ERR2221276.contigs.RAST.CDS.3277, ERR2221276.contigs.RAST.CDS.4263, ERR2221276.contigs.RAST.CDS.3564, ERR2221276.contigs.RAST.CDS.2649, ERR2221276.contigs.RAST.CDS.4507, ERR2221276.contigs.RAST.CDS.3366, ERR2221276.contigs.RAST.CDS.1366